Generic genome-scale metabolic model of Homo sapiens (QuantitativeBiology/ai-hackathon-humangem): Drug metabolism (part 1 of 4)
Organism: Homo sapiens
572 reactions and 54 genes.

reaction | equation | compartment | EC | gene rule | PMID
MAR12336: uptake of 1-OH-midazolam-glucuronide into hepatocytes | 1'-OH-midazolam-glucuronide [extracellular] <=> 1'-OH-midazolam-glucuronide [cytosol] | several | - | - | 17498391
MAR12883: 1HMDGLUCitr | 1'-OH-midazolam-glucuronide [endoplasmic reticulum] <=> 1'-OH-midazolam-glucuronide [cytosol] | several | - | - | -
MAR12371: enoyl-CoA hydratase | 2 CoA + 2 FAD + 2 H2O + 2 NAD+ + 3'-S-hydroxy-pravastatin-CoA => 2 acetyl-CoA + 2 FADH2 + 2 H+ + 2 NADH + O2 + 3'-S-hydroxy-pravastatin-tetranor-CoA | mitochondria | 1.3.99.-, 4.2.1.17, 1.1.1.211, 2.3.1.16 | ACADVL or HADHA or HADHB | 1680649
MAR12897: 3HPVSTETCOAitm | 3'-S-hydroxy-pravastatin-tetranor-CoA [mitochondria] <=> 3'-S-hydroxy-pravastatin-tetranor-CoA [cytosol] | several | - | - | -
MAR12898: 3HPVSTETCOAitx | 3'-S-hydroxy-pravastatin-tetranor-CoA [peroxisome] <=> 3'-S-hydroxy-pravastatin-tetranor-CoA [cytosol] | several | - | - | -
MAR12992: 3HPVSTEThc | H2O + 3'-S-hydroxy-pravastatin-tetranor-CoA => CoA + H+ + 3'-S-hydroxy-pravastatin-tetranor | cytosol | - | - | -
MAR12373: efflux of 3-S-hydroxy-pravastatin-tetranor into bile | ATP [cytosol] + H2O [cytosol] + 3'-S-hydroxy-pravastatin-tetranor [cytosol] => ADP [cytosol] + H+ [cytosol] + Pi [cytosol] + 3'-S-hydroxy-pravastatin-tetranor [extracellular] | several | - | ABCC2 or ABCB11 or ABCG2 | 16714062, 17177112
MAR12374: exit of 3-S-hydroxy-pravastatin-tetranor into hepatic vein | 3'-S-hydroxy-pravastatin-tetranor [cytosol] <=> 3'-S-hydroxy-pravastatin-tetranor [extracellular] | several | - | - | 1680649, 11192473, 9804052, 16714062, 18563955
MAR12386: formation of 3-methoxy-acetaminophen in hepatocytes | SAM + 3-hydroxy-acetaminophen => H+ + SAH + 3-methoxy-acetaminophen | cytosol | - | - | 6705983, 3936286, 12418493
MAR12836: sulphation of 3-methoxy-acetaminophen in hepatocytes | PAPS + SAH + 3-methoxy-acetaminophen => PAP + SAM + sulphate-conjugate-3-methoxy-acetaminophen | cytosol | - | - | 1026559, 11215692
MAR13006: PAPitr | PAP [endoplasmic reticulum] <=> PAP [cytosol] | several | - | - | -
MAR12837: efflux of sulphate-conjugate-3-methoxy-acetaminophen into hepatic vein | ATP [cytosol] + H2O [cytosol] + sulphate-conjugate-3-methoxy-acetaminophen [cytosol] => ADP [cytosol] + H+ [cytosol] + Pi [cytosol] + sulphate-conjugate-3-methoxy-acetaminophen [extracellular] | several | - | - | 1026559, 11215692
MAR12901: 3MEACMPitr | 3-methoxy-acetaminophen [cytosol] <=> 3-methoxy-acetaminophen [endoplasmic reticulum] | several | - | - | -
MAR12728: glucuronidation of 3-methoxy-acetaminophen in hepatocytes | SAH + UDP-glucuronate + 3-methoxy-acetaminophen => SAM + UDP + glucuronide-conjugate of 3-methoxy-acetaminophen | endoplasmic reticulum | 2.4.1.17 | UGT1A6 or UGT1A9 or UGT1A1 | 1026559, 11215692
MAR12952: GLC3MEACPitr | glucuronide-conjugate of 3-methoxy-acetaminophen [cytosol] <=> glucuronide-conjugate of 3-methoxy-acetaminophen [endoplasmic reticulum] | several | - | - | -
MAR12388: efflux of 3-OH-acetaminophen into hepatic vein | ATP [cytosol] + H2O [cytosol] + 3-hydroxy-acetaminophen [cytosol] => ADP [cytosol] + H+ [cytosol] + Pi [cytosol] + 3-hydroxy-acetaminophen [extracellular] | several | - | - | 1026559, 11215692
MAR12409: cytochrome P450 (3-alpha-iso-pravastatin) | H+ + NADPH + O2 + 3-alpha-iso-pravastatin => H2O + NADP+ + 5,6-epoxy-3-alpha-iso-pravastatin | endoplasmic reticulum | 1.14.13.- | CYP3A4 | 9929499, 1680649, 9804052, 11192474
MAR12909: 56EPPVSitr | 5,6-epoxy-3-alpha-iso-pravastatin [endoplasmic reticulum] <=> 5,6-epoxy-3-alpha-iso-pravastatin [cytosol] | several | - | - | -
MAR12410: efflux of 5,6-epoxy-3-alpha-iso-pravastatin into bile | ATP [cytosol] + H2O [cytosol] + 5,6-epoxy-3-alpha-iso-pravastatin [cytosol] => ADP [cytosol] + H+ [cytosol] + Pi [cytosol] + 5,6-epoxy-3-alpha-iso-pravastatin [extracellular] | several | - | ABCC2 or ABCB11 or ABCG2 | 16714062, 17177112
MAR12411: exit of 5,6-epoxy-3-alpha-iso-pravastatin into hepatic vein | 5,6-epoxy-3-alpha-iso-pravastatin [cytosol] <=> 5,6-epoxy-3-alpha-iso-pravastatin [extracellular] | several | - | - | 1680649, 11192473, 9804052, 16714062, 18563955
MAR12413: excretion of 5-hydroxy-fluvastatin-glucuronide | 5-hydroxy-fluvastatin-glucuronide [cytosol] <=> 5-hydroxy-fluvastatin-glucuronide [extracellular] | several | - | - | 8104114, 11368292
MAR12425: conversion of 6-beta-carboxy simvastatin lactone to acid form | H2O + 6'-beta-carboxy-simvastatin-lactone form => H+ + 6'-beta-carboxy-simvastatin-acid form | cytosol | 3.1.1.2 | PON3 | 1976071, 9321523
MAR12426: efflux of 6-beta-carboxy-simvastatin-acid form into bile | ATP [cytosol] + H2O [cytosol] + 6'-beta-carboxy-simvastatin-acid form [cytosol] => ADP [cytosol] + H+ [cytosol] + Pi [cytosol] + 6'-beta-carboxy-simvastatin-acid form [extracellular] | several | - | - | 19482594, 16321621, 15497697
MAR12433: uptake of 6-beta-hydroxy-lovastatin by hepatocytes | 6'-beta-hydroxy-lovastatin lactone form [extracellular] <=> 6'-beta-hydroxy-lovastatin lactone form [cytosol] | several | - | - | 16714062, 19785645
MAR12432: conversion of lactone form of 6-beta-hydroxy-lovastatin to acid form | H2O + 6'-beta-hydroxy-lovastatin lactone form => H+ + 6'-beta-hydroxy-lovastatin-acid form | cytosol | 3.1.1.2 | PON3 | 7905377
MAR12753: acid catalyzed rearrangement of 6-beta-hydroxy-lovastatin-acid form | 6'-beta-hydroxy-lovastatin-acid form => 3'-hydroxy-iso-delta-4',5'-hydroxy acid form of lovastatin | cytosol | - | - | 7905377
MAR12754: release of 3-hydroxy-iso-delta-4,5-hydroxy acid form of lovastatin into bile | ATP [cytosol] + H2O [cytosol] + 3'-hydroxy-iso-delta-4',5'-hydroxy acid form of lovastatin [cytosol] => ADP [cytosol] + H+ [cytosol] + Pi [cytosol] + 3'-hydroxy-iso-delta-4',5'-hydroxy acid form of lovastatin [extracellular] | several | - | ABCB1 | -
MAR12916: 6HLVSTACIDitr | 6'-beta-hydroxy-lovastatin-acid form [endoplasmic reticulum] <=> 6'-beta-hydroxy-lovastatin-acid form [cytosol] | several | - | - | -
MAR12915: 6HLVSTitr | 6'-beta-hydroxy-lovastatin lactone form [endoplasmic reticulum] <=> 6'-beta-hydroxy-lovastatin lactone form [cytosol] | several | - | - | -
MAR12434: conversion of 6-beta-hydroxy-methyl simvastatin lactone to acid form | H2O + 6'-beta-hydroxy-methyl-simvastatin-lactone form => H+ + 6'-beta-hydroxy-methyl-simvastatin-acid form | cytosol | 3.1.1.2 | PON3 | 1976071, 9321523
MAR12435: efflux of 6-beta-hydroxy-methyl-simvastatin-acid into bile | ATP [cytosol] + H2O [cytosol] + 6'-beta-hydroxy-methyl-simvastatin-acid form [cytosol] => ADP [cytosol] + H+ [cytosol] + Pi [cytosol] + 6'-beta-hydroxy-methyl-simvastatin-acid form [extracellular] | several | - | - | 19482594, 16321621, 15497697
MAR12442: uptake of 6-exomethylene-lovastatin by hepatocytes | 6'-exomethylene-lovastatin lactone form [extracellular] <=> 6'-exomethylene-lovastatin lactone form [cytosol] | several | - | - | 16714062, 19785645
MAR12440: conversion of lactone form of 6-exomethylene-lovastatin to acid form | H2O + 6'-exomethylene-lovastatin lactone form => H+ + 6'-exomethylene-lovastatin-acid form | cytosol | 3.1.1.2 | PON3 | 9929499, 15772423, 1929403
MAR12441: release of 6-exomethylene-lovastatin-acid form into bile | ATP [cytosol] + H2O [cytosol] + 6'-exomethylene-lovastatin-acid form [cytosol] => ADP [cytosol] + H+ [cytosol] + Pi [cytosol] + 6'-exomethylene-lovastatin-acid form [extracellular] | several | - | ABCB1 | -
MAR12919: 6MELVACIDitr | 6'-exomethylene-lovastatin-acid form [endoplasmic reticulum] <=> 6'-exomethylene-lovastatin-acid form [cytosol] | several | - | - | -
MAR12920: 6MELVSTitr | 6'-exomethylene-lovastatin lactone form [endoplasmic reticulum] <=> 6'-exomethylene-lovastatin lactone form [cytosol] | several | - | - | -
MAR12445: excretion of 6-hydroxy-fluvastatin-glucuronide | 6-hydroxy-fluvastatin-glucuronide [cytosol] <=> 6-hydroxy-fluvastatin-glucuronide [extracellular] | several | - | - | 8104114, 11368292
MAR12447: efflux of 6-hydroxy-fluvastatin into bile for excretion into faeces | ATP [cytosol] + H2O [cytosol] + 6-hydroxy-fluvastatin [cytosol] => ADP [cytosol] + H+ [cytosol] + Pi [cytosol] + 6-hydroxy-fluvastatin [extracellular] | several | - | - | 16046661, 16026004, 11368292
MAR12457: cytochrome P450 (3-alpha-iso-pravastatin) | H+ + NADPH + O2 + 3-alpha-iso-pravastatin => H2O + NADP+ + 7-hydroxy-3-alpha-iso-pravastatin | endoplasmic reticulum | 1.14.13.- | CYP3A4 | 9929499, 1680649, 9804052, 11192474
MAR12925: 7HPVSitr | 7-hydroxy-3-alpha-iso-pravastatin [endoplasmic reticulum] <=> 7-hydroxy-3-alpha-iso-pravastatin [cytosol] | several | - | - | -
MAR12458: efflux of 7-hydroxy-3-alpha-iso-pravastatin into bile | ATP [cytosol] + H2O [cytosol] + 7-hydroxy-3-alpha-iso-pravastatin [cytosol] => ADP [cytosol] + H+ [cytosol] + Pi [cytosol] + 7-hydroxy-3-alpha-iso-pravastatin [extracellular] | several | - | ABCC2 or ABCB11 or ABCG2 | 16714062, 17177112
MAR12459: exit of 7-hydroxy-3-alpha-iso-pravastatin into hepatic vein | 7-hydroxy-3-alpha-iso-pravastatin [cytosol] <=> 7-hydroxy-3-alpha-iso-pravastatin [extracellular] | several | - | - | 1680649, 11192473, 9804052, 16714062, 18563955
MAR12460: uptake of allopurinol by the enterocytes | H+ [extracellular] + allopurinol [extracellular] => H+ [cytosol] + allopurinol [cytosol] | several | - | - | 17655371
MAR12472: oxidation of allopurinol to oxypurinol in hepatocytes | H2O + O2 + allopurinol => H2O2 + oxypurinol | cytosol | 1.17.3.2, 1.2.3.1 | AOX1 or XDH | 17655371
MAR12802: conjugation of oxypurinol to oxypurinol-1-riboside | oxypurinol + udp-ribose => H+ + UDP + oxypurinol-1-riboside | cytosol | - | - | 17655371
MAR12804: release of oxypurinol-1-riboside into hepatic vein | oxypurinol-1-riboside [cytosol] <=> oxypurinol-1-riboside [extracellular] | several | - | - | 17655371
MAR12803: conjugation of oxypurinol to oxypurinol-7-riboside | oxypurinol + udp-ribose => H+ + UDP + oxypurinol-7-riboside | cytosol | - | - | 17655371
MAR12805: release of oxypurinol-7-riboside into hepatic vein | oxypurinol-7-riboside [cytosol] <=> oxypurinol-7-riboside [extracellular] | several | - | - | 17655371
MAR12806: uptake of oxypurinol by hepatocytes | oxypurinol [extracellular] <=> oxypurinol [cytosol] | several | - | SLC22A7 | 17655371
MAR12807: release of oxypurinol into portal blood | H+ [cytosol] + oxypurinol [cytosol] <=> H+ [extracellular] + oxypurinol [extracellular] | several | - | - | 17655371
MAR12473: uptake of allopurinol by the hepatocytes | allopurinol [extracellular] <=> allopurinol [cytosol] | several | - | SLC22A7 | 17655371
MAR12471: uptake of allopurinol by the enterocytes | Na+ [extracellular] + allopurinol [extracellular] => Na+ [cytosol] + allopurinol [cytosol] | several | - | SLC28A2 | 14625347, 17722647
MAR12480: efflux of AM1Ac-cyclosporine into hepatic vein | AM1Ac (cyclosporine) [cytosol] <=> AM1Ac (cyclosporine) [extracellular] | several | - | - | 1788988, 8361996, 8595701, 3276417
MAR12496: efflux of AM1c-glucuronide into bile | ATP [cytosol] + H2O [cytosol] + AM1c-glucuronide (cyclosporine) [cytosol] => ADP [cytosol] + H+ [cytosol] + Pi [cytosol] + AM1c-glucuronide (cyclosporine) [extracellular] | several | - | - | 8361996, 8595701, 3276417, 1788988
MAR12526: release of S-carboxy ibuprofen glucuronide into hepatic vein | S-carboxy ibuprofen glucuronide [cytosol] <=> S-carboxy ibuprofen glucuronide [extracellular] | several | - | - | 9515184
MAR12561: hydrolysis of cerivastatin-M31 (lactone) to M23 | H2O + cerivastatin-M31 => H+ + cerivastatin-M23 | cytosol | - | - | 9172950, 11950779, 15801541
MAR12545: efflux of cerivastatin-M23 into bile | ATP [cytosol] + H2O [cytosol] + cerivastatin-M23 [cytosol] => ADP [cytosol] + H+ [cytosol] + Pi [cytosol] + cerivastatin-M23 [extracellular] | several | 7.6.2.2 | ABCG2 | -
MAR12546: exit of cerivastatin-M23 into hepatic vein | cerivastatin-M23 [cytosol] <=> cerivastatin-M23 [extracellular] | several | - | - | 10976657
MAR12563: exit of deoxy-fluvastatin-dinor into hepatic vein for excretion in urine | deoxy-fluvastatin-dinor [cytosol] <=> deoxy-fluvastatin-dinor [extracellular] | several | - | - | 8104114, 11368292
MAR12565: efflux of N-desisopropyl-fluvastatin into bile for excretion into faeces | ATP [cytosol] + H2O [cytosol] + N-desisopropyl-fluvastatin [cytosol] => ADP [cytosol] + H+ [cytosol] + Pi [cytosol] + N-desisopropyl-fluvastatin [extracellular] | several | - | - | 16046661, 16026004, 11368292
MAR12573: efflux of 31-O-Desmethyl,19-Hydroxy,37, 39-Epoxy-tacrolimus into bile | ATP [cytosol] + H2O [cytosol] + 31-O-Desmethyl,19-Hydroxy,37, 39-Epoxy-tacrolimus [cytosol] => ADP [cytosol] + H+ [cytosol] + Pi [cytosol] + 31-O-Desmethyl,19-Hydroxy,37, 39-Epoxy-tacrolimus [extracellular] | several | - | - | 10348790, 17965516, 12190331, 7534100
MAR12574: exit of 31-O-Desmethyl,19-Hydroxy,37, 39-Epoxy-tacrolimus into hepatic vein | 31-O-Desmethyl,19-Hydroxy,37, 39-Epoxy-tacrolimus [cytosol] => 31-O-Desmethyl,19-Hydroxy,37, 39-Epoxy-tacrolimus [extracellular] | several | - | - | 10348790, 17965516, 12190331, 7534100
MAR12722: excretion of des-isopropyl-dihydro-fluvastatin... | des-isopropyl-dihydro-fluvastatin-tetranor-glucuronide [cytosol] <=> des-isopropyl-dihydro-fluvastatin-tetranor-glucuronide [extracellular] | several | - | - | 8104114, 11368292
MAR12723: excretion of des-isopropyl-dihydro-fluvastatin-tetranor | des-isopropyl-dihydro-fluvastatin-tetranor [cytosol] <=> des-isopropyl-dihydro-fluvastatin-tetranor [extracellular] | several | - | - | 8104114, 11368292
MAR12729: efflux of glucuronide-conjugate of 3-methoxy-acetaminophen into hepatic vein | ATP [cytosol] + H2O [cytosol] + glucuronide-conjugate of 3-methoxy-acetaminophen [cytosol] => ADP [cytosol] + H+ [cytosol] + Pi [cytosol] + glucuronide-conjugate of 3-methoxy-acetaminophen [extracellular] | several | - | - | 1026559, 11215692
MAR12733: efflux of glucuronide-thiomethyl-acetaminophen conjugate into hepatic vein | ATP [cytosol] + H2O [cytosol] + glucuronide-thiomethyl-acetaminophen conjugate [cytosol] => ADP [cytosol] + H+ [cytosol] + Pi [cytosol] + glucuronide-thiomethyl-acetaminophen conjugate [extracellular] | several | - | - | 1026559, 11215692
MAR12742: uptake of ibuprofen-R into hepatocytes | urate [cytosol] + ibuprofen-R [extracellular] <=> urate [extracellular] + ibuprofen-R [cytosol] | several | - | - | 9918568, 21389119, 10462545, 18309312, 12883891
MAR12751: uptake of ibuprofen-S into hepatocytes | urate [cytosol] + ibuprofen-S [extracellular] <=> urate [extracellular] + ibuprofen-S [cytosol] | several | - | - | 9918568, 21389119, 10462545, 18309312, 12883891
MAR12750: biliary excretion of ibuprofen from hepatocytes | ATP [cytosol] + H2O [cytosol] + ibuprofen-S [cytosol] => ADP [cytosol] + H+ [cytosol] + Pi [cytosol] + ibuprofen-S [extracellular] | several | - | - | 20032540
MAR12752: passive diffusion of ibuprofen_S | ibuprofen-S [extracellular] <=> ibuprofen-S [cytosol] | several | - | - | 20726987
MAR12956: IBUP_Sitr | ibuprofen-S [cytosol] <=> ibuprofen-S [endoplasmic reticulum] | several | - | - | -
MAR12736: glucuronidation of ibuprofen in hepatocytes | UDP-glucuronate + ibuprofen-S => UDP + ibuprofen acyl glucuronide | endoplasmic reticulum | 2.4.1.17 | UGT2B7 or UGT1A9 or UGT1A3 | 21862693, 11154740, 10836148, 20926620
MAR12957: IBUPGLUCitr | ibuprofen acyl glucuronide [endoplasmic reticulum] <=> ibuprofen acyl glucuronide [cytosol] | several | - | - | -
MAR12734: uptake of ibuprofen acyl glucuronide into hepatocytes | ibuprofen acyl glucuronide [extracellular] <=> ibuprofen acyl glucuronide [cytosol] | several | - | - | -
MAR12735: release of iboprofen acyl glucuronides into the portal blood | ATP [cytosol] + H2O [cytosol] + ibuprofen acyl glucuronide [cytosol] => ADP [cytosol] + H+ [cytosol] + Pi [cytosol] + ibuprofen acyl glucuronide [extracellular] | several | - | - | 19889793
MAR12746: oxidation of S-ibuprofen to 1-hydroxy ibuprofen | H+ + NADPH + O2 + ibuprofen-S => 1-hydroxy S-ibuprofen + H2O + NADP+ | endoplasmic reticulum | 1.14.13.- | CYP2C9 | 12296989
MAR12333: glucuronidation of 1-hydroxy ibuprofen | 1-hydroxy S-ibuprofen + UDP-glucuronate => 1-hydroxy S-ibuprofen-glucuronide + UDP | endoplasmic reticulum | 2.4.1.17 | UGT2B7 or UGT1A9 or UGT1A3 | 9515184
MAR12882: 1HIBUPGLUitr | 1-hydroxy S-ibuprofen-glucuronide [endoplasmic reticulum] <=> 1-hydroxy S-ibuprofen-glucuronide [cytosol] | several | - | - | -
MAR12332: release of 1-hydroxy S-ibuprofen-glucuronide into hepatic vein | 1-hydroxy S-ibuprofen-glucuronide [cytosol] <=> 1-hydroxy S-ibuprofen-glucuronide [extracellular] | several | - | - | 9515184
MAR12881: 1HIBUP_Sitr | 1-hydroxy S-ibuprofen [endoplasmic reticulum] <=> 1-hydroxy S-ibuprofen [cytosol] | several | - | - | -
MAR12334: release of 1-hydroxy-ibuprofen into hepatic vein | 1-hydroxy S-ibuprofen [cytosol] <=> 1-hydroxy S-ibuprofen [extracellular] | several | - | - | 9515184
MAR12747: oxidation of S-ibuprofen to 2-hydroxy-ibuprofen in heaptocytes | H+ + NADPH + O2 + ibuprofen-S => H2O + NADP+ + 2-hydroxy-S-ibuprofen | endoplasmic reticulum | 1.14.13.-, 1.14.14.1 | CYP2C9 or CYP2C8 or CYP3A4 or CYP2C19 | 9296349, 12296989, 18787056
MAR12355: glucuronidation of S-2-hydroxy ibuprofen | UDP-glucuronate + 2-hydroxy-S-ibuprofen => UDP + 2-hydroxy S-ibuprofen-glucuronide | endoplasmic reticulum | 2.4.1.17 | UGT2B7 or UGT1A9 or UGT1A3 | 9515184
MAR12888: 2HIBUPGLUC_Sitr | 2-hydroxy S-ibuprofen-glucuronide [endoplasmic reticulum] <=> 2-hydroxy S-ibuprofen-glucuronide [cytosol] | several | - | - | -
MAR12353: release of 2-hydroxy S-ibuprofen-glucuronide into hepatic vein | 2-hydroxy S-ibuprofen-glucuronide [cytosol] <=> 2-hydroxy S-ibuprofen-glucuronide [extracellular] | several | - | - | 9515184
MAR12887: 2HIBUP_Sitr | 2-hydroxy-S-ibuprofen [endoplasmic reticulum] <=> 2-hydroxy-S-ibuprofen [cytosol] | several | - | - | -
MAR12356: release of S-2-hydroxy-ibuprofen into hepatic vein | 2-hydroxy-S-ibuprofen [cytosol] <=> 2-hydroxy-S-ibuprofen [extracellular] | several | - | - | 9515184
MAR12748: oxidation of S-ibuprofen to 3-hydroxy-ibuprofen in heaptocytes | H+ + NADPH + O2 + ibuprofen-S => H2O + NADP+ + 3-hydroxy S-ibuprofen | endoplasmic reticulum | 1.14.13.-, 1.14.14.1 | CYP2C9 or CYP2C8 or CYP3A4 or CYP2C19 | 9296349, 18787056
MAR12367: glucuronidation of S-3-hydroxy ibuprofen | UDP-glucuronate + 3-hydroxy S-ibuprofen => UDP + 3-hydroxy S-ibuprofen-glucuronide | endoplasmic reticulum | 2.4.1.17 | UGT2B7 or UGT1A9 or UGT1A3 | 9515184
MAR12892: 3HIBUPGLUC_Sitr | 3-hydroxy S-ibuprofen-glucuronide [endoplasmic reticulum] <=> 3-hydroxy S-ibuprofen-glucuronide [cytosol] | several | - | - | -
MAR12365: release of 3-hydroxy S-ibuprofen-glucuronide into hepatic vein | 3-hydroxy S-ibuprofen-glucuronide [cytosol] <=> 3-hydroxy S-ibuprofen-glucuronide [extracellular] | several | - | - | 9515184
MAR13022: 3HIBUP_Sitr | 3-hydroxy S-ibuprofen [endoplasmic reticulum] <=> 3-hydroxy S-ibuprofen [cytosol] | several | - | - | -
MAR12368: release of S-3-hydroxy-ibuprofen into hepatic vein | 3-hydroxy S-ibuprofen [cytosol] <=> 3-hydroxy S-ibuprofen [extracellular] | several | - | - | 9515184
MAR12749: oxidation of S-3-hydroxy ibuprofen to S-carboxy ibuprofen | O2 + 3-hydroxy S-ibuprofen => H+ + H2O + S-carboxy ibuprofen | cytosol | 1.14.13.- | CYP2C9 | 9515184, 12296989, 9296349
MAR12529: release of S-carboxy ibuprofen into hepatic vein | S-carboxy ibuprofen [cytosol] <=> S-carboxy ibuprofen [extracellular] | several | - | - | 9515184
MAR12936: CARIBUP_Sitr | S-carboxy ibuprofen [cytosol] <=> S-carboxy ibuprofen [endoplasmic reticulum] | several | - | - | -
MAR12528: glucuronidation of S-carboxy ibuprofen | UDP-glucuronate + S-carboxy ibuprofen => UDP + S-carboxy ibuprofen glucuronide | endoplasmic reticulum | 2.4.1.17 | UGT2B7 or UGT1A9 or UGT1A3 | 9515184
MAR12937: CARIBUPGLU_Sitr | S-carboxy ibuprofen glucuronide [cytosol] <=> S-carboxy ibuprofen glucuronide [endoplasmic reticulum] | several | - | - | -
MAR12737: thioesterification of ibuprofen_R in hepatocytes | ATP + CoA + ibuprofen-R => AMP + PPi + ibuprofen-CoA-R form | cytosol | 6.2.1.3 | ACSL1 | 10725307, 1859831, 8381432, 18988084
MAR12741: chiral conversion of R to S form of iburpofen in hepatocytes | ibuprofen-CoA-R form <=> ibuprofen-CoA-S form | cytosol | 5.1.99.4 | AMACR | 8381432, 19949916
MAR12744: hydrolysis of ibuprofen-CoA in hepatocytes | H2O + ibuprofen-CoA-S form => CoA + H+ + ibuprofen-S | cytosol | 3.1.2.2, 3.1.2.27, 3.1.2.- | ACOT8 or ACOT2 or ACOT11 or ACOT4 | 9299485
MAR12745: taurine conjugation of S-ibuprofen | taurine + ibuprofen-CoA-S form => CoA + H+ + taurine conjugate of S-ibuprofen | cytosol | - | - | -
MAR12853: release of taurine conjugate of S-ibuprofen into hepatic vein | taurine conjugate of S-ibuprofen [cytosol] <=> taurine conjugate of S-ibuprofen [extracellular] | several | - | - | 9515184
MAR12743: passive diffusion of ibuprofen_R | ibuprofen-R [extracellular] <=> ibuprofen-R [cytosol] | several | - | - | 20726987
MAR12955: IBUP_Ritr | ibuprofen-R [cytosol] <=> ibuprofen-R [endoplasmic reticulum] | several | - | - | -
MAR12738: oxidation of R-ibuprofen to 2-hydroxy-ibuprofen in heaptocytes | H+ + NADPH + O2 + ibuprofen-R => H2O + NADP+ + 2-hydroxy-R-ibuprofen | endoplasmic reticulum | 1.14.13.-, 1.14.14.1 | CYP2C9 or CYP2C8 or CYP3A4 or CYP2C19 | 9296349, 18787056
MAR12886: 2HIBUP_Ritr | 2-hydroxy-R-ibuprofen [endoplasmic reticulum] <=> 2-hydroxy-R-ibuprofen [cytosol] | several | - | - | -
MAR12354: release of R-2-hydroxy-ibuprofen into hepatic vein | 2-hydroxy-R-ibuprofen [cytosol] <=> 2-hydroxy-R-ibuprofen [extracellular] | several | - | - | 9515184
MAR12739: oxidation of R-ibuprofen to 3-hydroxy-ibuprofen in heaptocytes | H+ + NADPH + O2 + ibuprofen-R => H2O + NADP+ + 3-hydroxy R-ibuprofen | endoplasmic reticulum | 1.14.13.-, 1.14.14.1 | CYP2C9 or CYP2C8 or CYP3A4 or CYP2C19 | 9296349, 18787056
MAR12891: 3HIBUP_Ritr | 3-hydroxy R-ibuprofen [endoplasmic reticulum] <=> 3-hydroxy R-ibuprofen [cytosol] | several | - | - | -
MAR12366: release of R-3-hydroxy-ibuprofen into hepatic vein | 3-hydroxy R-ibuprofen [cytosol] <=> 3-hydroxy R-ibuprofen [extracellular] | several | - | - | 9515184
MAR12740: oxidation of R-3-hydroxy ibuprofen to R-carboxy ibuprofen | O2 + 3-hydroxy R-ibuprofen => H+ + H2O + R-carboxy ibuprofen | cytosol | 1.14.13.- | CYP2C9 | 9515184, 12296989, 9296349
MAR12527: release of R-carboxy ibuprofen into hepatic vein | R-carboxy ibuprofen [cytosol] <=> R-carboxy ibuprofen [extracellular] | several | - | - | 9515184
MAR12755: uptake of Losartan-E3174 into hepatocytes via diffusion | Losartan-E3174/ losartan-M6 [extracellular] <=> Losartan-E3174/ losartan-M6 [cytosol] | several | - | - | 16029066
MAR12757: uptake of Losartan-E3174 into hepatocytes | chloride [cytosol] + Losartan-E3174/ losartan-M6 [extracellular] <=> chloride [extracellular] + Losartan-E3174/ losartan-M6 [cytosol] | several | - | - | 12024214
MAR12771: uptake of Losartan-N2-glucuronide / Losartan-M7 into hepatocytes | chloride [cytosol] + Losartan-N2-glucuronide / Losartan-M7 [extracellular] <=> chloride [extracellular] + Losartan-N2-glucuronide / Losartan-M7 [cytosol] | several | - | - | 12024214
MAR12772: uptake of losartan via antiport into enterocytes | chloride [cytosol] + Losartan [extracellular] <=> chloride [extracellular] + Losartan [cytosol] | several | - | - | 12024214
MAR12859: efflux of Torasemide-M1 into hepatic vein | chloride [extracellular] + Torasemide-M1 [cytosol] <=> chloride [cytosol] + Torasemide-M1 [extracellular] | several | - | - | 9474471
MAR12861: efflux of Torasemide-M3 into hepatic vein | chloride [extracellular] + Torasemide-M3 [cytosol] <=> chloride [cytosol] + Torasemide-M3 [extracellular] | several | - | - | 9474471
MAR12863: efflux of Torasemide-M5 into hepatic vein | chloride [extracellular] + Torasemide-M5 [cytosol] <=> chloride [cytosol] + Torasemide-M5 [extracellular] | several | - | - | 9474471
MAR12866: efflux of Torasemide into hepatic vein | chloride [extracellular] + Torasemide [cytosol] <=> chloride [cytosol] + Torasemide [extracellular] | several | - | - | 9474471
MAR12865: uptake of torasemide into enterocytes via antiport | HCO3- [cytosol] + Torasemide [extracellular] <=> HCO3- [extracellular] + Torasemide [cytosol] | several | - | - | -
MAR12346: uptake of 2-hydroxy-atorvastatin-acid into hepatocytes | HCO3- [cytosol] + 2-hydroxy-atorvastatin-acid / ortho-hydroxy-atorvastatin acid [extracellular] <=> HCO3- [extracellular] + 2-hydroxy-atorvastatin-acid / ortho-hydroxy-atorvastatin acid [cytosol] | several | - | SLCO1B1 or SLCO2B1 | -
MAR12352: uptake of 2-hydroxy-atorvastatin-lactone into hepatocytes | HCO3- [cytosol] + 2-hydroxy-atorvastatin-lactone / ortho-hydroxy-atorvastatin lactone [extracellular] <=> HCO3- [extracellular] + 2-hydroxy-atorvastatin-lactone / ortho-hydroxy-atorvastatin lactone [cytosol] | several | - | SLCO1B1 or SLCO2B1 | -
MAR12362: uptake of 3-alpha-5-beta-dihydroxy pravastatin by hepatocytes | HCO3- [cytosol] + 3'-alpha,5'beta-dihydroxy-pravastatin / 3'-alpha5'beta6'beta-trihydroxy pravastatin [extracellular] <=> HCO3- [extracellular] + 3'-alpha,5'beta-dihydroxy-pravastatin / 3'-alpha5'beta6'beta-trihydroxy pravastatin [cytosol] | several | - | SLCO1B1 or SLCO2B1 | 17177112
MAR12378: uptake of 3-hydroxy pravastatin by hepatocytes | HCO3- [cytosol] + 3'-S-hydroxy-pravastatin [extracellular] <=> HCO3- [extracellular] + 3'-S-hydroxy-pravastatin [cytosol] | several | - | SLCO1B1 or SLCO2B1 | 17177112
MAR12385: uptake of 3-alpha-iso-pravastatin by hepatocytes | HCO3- [cytosol] + 3-alpha-iso-pravastatin [extracellular] <=> HCO3- [extracellular] + 3-alpha-iso-pravastatin [cytosol] | several | - | SLCO1B1 or SLCO2B1 | 17177112
MAR12396: uptake of 4-hydroxy-atorvastatin-acid into hepatocytes | HCO3- [cytosol] + 4-hydroxy-atorvastatin-acid / para-hydroxy-atorvastatin acid [extracellular] <=> HCO3- [extracellular] + 4-hydroxy-atorvastatin-acid / para-hydroxy-atorvastatin acid [cytosol] | several | - | SLCO1B1 or SLCO2B1 | -
MAR12401: uptake of 4-hydroxy-atorvastatin-lactone into hepatocytes | HCO3- [cytosol] + 4-hydroxy-atorvastatin-lactone / para-hydroxy-atorvastatin lactone [extracellular] <=> HCO3- [extracellular] + 4-hydroxy-atorvastatin-lactone / para-hydroxy-atorvastatin lactone [cytosol] | several | - | SLCO1B1 or SLCO2B1 | -
MAR12431: uptake of 6-epi-pravastatin by hepatocytes | HCO3- [cytosol] + 6-epipravastatin [extracellular] <=> HCO3- [extracellular] + 6-epipravastatin [cytosol] | several | - | SLCO1B1 or SLCO2B1 | 17177112
MAR12510: uptake of atorvastatin by enterocytes | HCO3- [cytosol] + atorvastatin-acid [extracellular] <=> HCO3- [extracellular] + atorvastatin-acid [cytosol] | several | - | SLCO2B1 | -
MAR12518: uptake of atorvastatin-lactone into hepatocytes | HCO3- [cytosol] + atorvastatin-lactone [extracellular] <=> HCO3- [extracellular] + atorvastatin-lactone [cytosol] | several | - | SLCO1B1 or SLCO2B1 | -
MAR12551: cerivastatin uptake by hepatocytes | HCO3- [cytosol] + cerivastatin [extracellular] <=> HCO3- [extracellular] + cerivastatin [cytosol] | several | - | SLCO1B1 | -
MAR12727: uptake of fluvastatin by enterocytes | HCO3- [cytosol] + fluvastatin [extracellular] <=> HCO3- [extracellular] + fluvastatin [cytosol] | several | - | SLCO2B1 | -
MAR12820: uptake of pitavastatin by enterocytes | HCO3- [cytosol] + pitavastatin [extracellular] <=> HCO3- [extracellular] + pitavastatin [cytosol] | several | - | SLCO1A2 or SLCO2B1 | -
MAR12826: uptake of pravastatin by enterocytes | HCO3- [cytosol] + pravastatin [extracellular] <=> HCO3- [extracellular] + pravastatin [cytosol] | several | - | SLCO2B1 | 12724351
MAR12835: uptake of rosuvastatin by enterocytes | HCO3- [cytosol] + rosuvastatin [extracellular] <=> HCO3- [extracellular] + rosuvastatin [cytosol] | several | - | SLCO1A2 or SLCO2B1 | -
MAR12847: uptake of simvastatin by hepatocytes | HCO3- [cytosol] + simvastatin lactone form [extracellular] <=> HCO3- [extracellular] + simvastatin lactone form [cytosol] | several | - | SLCO1B1 | 21245207, 19785645, 21942630
MAR12841: efflux of simvastatin by P-gp from the enterocytes into lumen | ATP [cytosol] + H2O [cytosol] + simvastatin lactone form [cytosol] => ADP [cytosol] + H+ [cytosol] + Pi [cytosol] + simvastatin lactone form [extracellular] | several | 7.6.2.2 | ABCB1 | 15616150
MAR12846: uptake of simvastatin by enterocytes | simvastatin lactone form [extracellular] <=> simvastatin lactone form [cytosol] | several | - | - | 16714062
MAR12844: conversion of simvastatin pro-drug to active form | H2O + simvastatin lactone form => H+ + simvastatin dihydroxy acid form | cytosol | 3.1.1.2 | PON3 | 1976071, 9321523, 1971563, 11950779
MAR12838: efflux of simvastatin dihydroxy acid form into bile | ATP [cytosol] + H2O [cytosol] + simvastatin dihydroxy acid form [cytosol] => ADP [cytosol] + H+ [cytosol] + Pi [cytosol] + simvastatin dihydroxy acid form [extracellular] | several | - | ABCB1 | 19482594, 16321621, 15497697
MAR12840: efflux of simvastatin dihydroxy acid form into hepatic vein | simvastatin dihydroxy acid form [cytosol] <=> simvastatin dihydroxy acid form [extracellular] | several | - | - | 1971563